L-alanine degradation II (to D-lactate) in an organism or community that the file does not name
Subsystem of Fischerella-sp-NIES-3754 (paromita98/RECONSTRUCTION-OF-GENOME-SCALE-METABOLIC-MODEL), a genome-scale metabolic model of an organism or community that the file does not name. It holds 3 reactions.

1. (R)-Lactate:NAD+ oxidoreductase (rxn00500_c0), EC 1.1.1.28
   NAD + D-Lactate <=> H+ + Pyruvate + NADH  (cytosol)

2. L-Alanine:2-oxoglutarate aminotransferase (rxn00191_c0), EC 2.6.1.2
   2-Oxoglutarate + L-Alanine <=> Pyruvate + L-Glutamate  (cytosol)

3. L-Glutamate:NAD+ oxidoreductase (deaminating) (rxn00182_c0), EC 1.4.1.2
   H2O + NAD + L-Glutamate <=> H+ + NH3 + NADH + 2-Oxoglutarate  (cytosol)